Populus_trichocarpa_SEED_model (dengxiao01/model_contorl): (aminomethyl)phosphonate degradation
Organism: Populus trichocarpa
5 reactions and 12 genes.
The model file names no subsystems; reactions are grouped by the subsystem or pathway that their identifiers have in BiGG, VMH, KEGG or MetaCyc, so a group may be only a fragment of its pathway.

reaction | equation | compartment | EC | gene rule | PMID
diphosphate phosphohydrolase | H2O + PPi <-> 2 Phosphate + H+ | cytosol_0 | 3.6.1.1 | (Potri.001G286900.1 or Potri.002G181300.1 or Potri.007G022700.1 or Potri.009G081200.1) or (Potri.018G119500.1 or Potri.013G009400.1 or Potri.010G254200.1 or Potri.005G015000.1 or Potri.005G018700.1 or Potri.008G003500.1 or Potri.018G122700.1 or Potri.006G063000.1) | -
diphosphate phosphohydrolase d0 | H2O + PPi <-> 2 Phosphate + H+ | stroma_0 | 3.6.1.1 | Potri.001G286900.1 or Potri.002G181300.1 or Potri.007G022700.1 or Potri.009G081200.1 | -
diphosphate phosphohydrolase g0 | H2O + PPi <-> 2 Phosphate + H+ | Golgi_0 | 3.6.1.1 | Potri.018G119500.1 or Potri.013G009400.1 or Potri.010G254200.1 or Potri.005G015000.1 or Potri.005G018700.1 or Potri.008G003500.1 or Potri.018G122700.1 or Potri.006G063000.1 | -
diphosphate phosphohydrolase v0 | H2O + PPi <-> 2 Phosphate + H+ | vacuole_0 | 3.6.1.1 | Potri.018G119500.1 or Potri.013G009400.1 or Potri.010G254200.1 or Potri.005G015000.1 or Potri.005G018700.1 or Potri.008G003500.1 or Potri.018G122700.1 or Potri.006G063000.1 | -
diphosphate phosphohydrolase w0 | H2O + PPi <-> 2 Phosphate + H+ | cell_Wall_0 | 3.6.1.1 | Potri.018G119500.1 or Potri.013G009400.1 or Potri.010G254200.1 or Potri.005G015000.1 or Potri.005G018700.1 or Potri.008G003500.1 or Potri.018G122700.1 or Potri.006G063000.1 | -

Genes: Potri.001G286900.1, Potri.002G181300.1, Potri.007G022700.1, Potri.009G081200.1, Potri.018G119500.1, Potri.013G009400.1, Potri.010G254200.1, Potri.005G015000.1, Potri.005G018700.1, Potri.008G003500.1, Potri.018G122700.1, Potri.006G063000.1